One subsystem of AGORA2 Bifidobacterium bifidum BGN4, a genome-scale metabolic model of Bifidobacterium bifidum BGN4, version 2.01: 11 reactions and 8 genes.

- Glyceraldehyde 3-phosphate + H+ + Pyruvate → CO2 + 1-deoxy-D-xylulose 5-phosphate in the cytosol. 1-deoxy-D-xylulose 5-phosphate synthase (EC 4.1.3.37), encoded by 484020.3.1298.peg.
- 1-deoxy-D-xylulose 5-phosphate + H+ + NADPH ⇌ 2-C-methyl-D-erythritol 4-phosphate + NADP+ in the cytosol. 1-deoxy-D-xylulose reductoisomerase, reversible (EC 1.1.1.267), encoded by 484020.6.peg.491.
- 2-C-methyl-D-erythritol 4-phosphate + CTP + H+ → 4-(cytidine 5-diphospho)-2-C-methyl-D-erythritol + Diphosphate in the cytosol. 2-C-methyl-D-erythritol 4-phosphate cytidylyltransferase (EC 2.7.7.60), encoded by 484020.6.peg.707 or 484020.6.peg.1618.
- 4-(cytidine 5-diphospho)-2-C-methyl-D-erythritol + ATP → 2-phospho-4-(cytidine 5-diphospho)-2-C-methyl-D-erythritol + ADP + H+ in the cytosol. 4-(cytidine 5-diphospho)-2-C-methyl-D-erythritol kinase (EC 2.7.1.148), encoded by 484020.6.peg.1860.
- 2-phospho-4-(cytidine 5-diphospho)-2-C-methyl-D-erythritol → 2-C-methyl-D-erythritol 2,4-cyclodiphosphate + CMP in the cytosol. 2-C-methyl-D-erythritol 2,4-cyclodiphosphate synthase (EC 4.6.1.12), encoded by 484020.6.peg.745.
- 2-C-methyl-D-erythritol 2,4-cyclodiphosphate + NADH → 1-hydroxy-2-methyl-2-(E)-butenyl 4-diphosphate + H2O + NAD+ in the cytosol. 2C-methyl-D-erythritol 2,4 cyclodiphosphate dehydratase (EC 1.17.7.1), encoded by 484020.6.peg.492.
- 1-hydroxy-2-methyl-2-(E)-butenyl 4-diphosphate + H+ + NADH → Dimethylallyl diphosphate + H2O + NAD+ in the cytosol. 1-hydroxy-2-methyl-2-(E)-butenyl 4-diphosphate reductase (dmpp) (EC 1.17.1.2), encoded by 484020.6.peg.578.
- 1-hydroxy-2-methyl-2-(E)-butenyl 4-diphosphate + H+ + NADPH ⇌ Dimethylallyl diphosphate + H2O + NADP+ in the cytosol. 4-hydroxy-3-methylbut-2-enyl diphosphate reductase (NADP), reversible (EC 1.17.1.2), encoded by 484020.6.peg.578.
- 1-hydroxy-2-methyl-2-(E)-butenyl 4-diphosphate + H+ + NADH → H2O + Isopentenyl diphosphate + NAD+ in the cytosol. 1-hydroxy-2-methyl-2-(E)-butenyl 4-diphosphate reductase (ipdp) (EC 1.17.1.2), encoded by 484020.6.peg.578.
- all-trans-Heptaprenyl diphosphate + Isopentenyl diphosphate → all-trans-Octaprenyl diphosphate + Diphosphate in the cytosol. all-trans-Heptaprenyltransferase (EC 2.5.1.90), no gene assigned.
- 1-hydroxy-2-methyl-2-(E)-butenyl 4-diphosphate + H+ + NADPH → H2O + Isopentenyl diphosphate + NADP+ in the cytosol. isopentenyl-diphosphateNAD(P)+ oxidoreductase (EC 1.17.1.2), encoded by 484020.6.peg.578.

Genes: 484020.6.peg.1860, 484020.6.peg.578, 484020.6.peg.491, 484020.3.1298.peg, 484020.6.peg.492, 484020.6.peg.745, 484020.6.peg.707, 484020.6.peg.1618

Subsystem: Terpenoid backbone biosynthesis